A KEGG organism pathway
Organism: Haloferax volcanii wsp1 (Prokaryotes > Archaea > Methanobacteriota > Haloferax)
Projected from a reference pathway through KEGG orthologs, so not all of it need apply to this organism.

Reactions:
- Glycerol => sn-Glycerol 3-phosphate. ATP + Glycerol <=> ADP + sn-Glycerol 3-phosphate (R00847, EC 2.7.1.30). Catalysed by glycerol kinase: glpK (G3A49_10825).
- 1,2-Diacyl-3-alpha-D-glucosyl-sn-glycerol => alpha-Kojibiosyldiacylglycerol. UDP-glucose + 1,2-Diacyl-3-alpha-D-glucosyl-sn-glycerol <=> UDP + alpha-Kojibiosyldiacylglycerol (R05164, EC 2.4.1.208). Catalysed by 1,2-diacylglycerol-3-alpha-glucose alpha-1,2-glucosyltransferase: G3A49_09055.
- Glycerone => Glycerone phosphate. Phosphoenolpyruvate + Glycerone <=> Pyruvate + Glycerone phosphate (R01012, EC 2.7.1.121). Catalysed by phosphoenolpyruvate---glycerone phosphotransferase subunit DhaK: dhaK (G3A49_10850); phosphoenolpyruvate---glycerone phosphotransferase subunit DhaL: dhaL (G3A49_10845); phosphoenolpyruvate---glycerone phosphotransferase subunit DhaM: dhaM (G3A49_10840).
- D-Glyceraldehyde <=> D-Glycerate. D-Glyceraldehyde + NAD+ + H2O <=> D-Glycerate + NADH + H+ (R01752, EC 1.2.1.3). Catalysed by aldehyde dehydrogenase (NAD+): G3A49_07225, G3A49_09150.
- D-Glycerate => 2-Phospho-D-glycerate. D-Glycerate + ATP <=> 2-Phospho-D-glycerate + ADP (R08572, EC 2.7.1.165). Catalysed by glycerate 2-kinase: G3A49_10885.

This pathway is Glycerolipid metabolism - Haloferax volcanii wsp1.
KEGG pathway hale00561
Class: Metabolism > Lipid metabolism
